One subsystem of Opitutus_sp_GAS368 (AuReMe/HoloInteract), a genome-scale metabolic model of Opitutus sp. GAS368: 3 reactions and 1 gene.

1. RXN-12753
   NADH + H2O → (S)-NADHX  (cytosol)

2. NAD(P)H-hydrate dehydratase
   ATP + (S)-NADHX → H+ + phosphate + NADH + ADP  (cytosol)
   Genes: BLU29_RS03975

3. RXN-12754
   NADH + H2O → (R)-NADHX  (cytosol)

Subsystem: NADH repair